One subsystem of AGORA2 Pseudomonas aeruginosa LCT PA102, a genome-scale metabolic model of Pseudomonas aeruginosa LCT PA102, version 2.01: 17 reactions and 34 genes.
Reactions are grouped by the subsystem they have in other AGORA2 strains.

- 5-amino-1-(5-phospho-D-ribosyl)imidazole-4-carboxylate + H+ -> 5-amino-1-(5-phospho-D-ribosyl)imidazole + CO2 in the cytoplasm. 5aizc decarboxylase (EC 4.1.1.21), encoded by (W7O_RS0115850 and W7O_RS0115855) or W7O_RS0115850 or W7O_RS0115855.
- Adenosine + H2O + H+ -> Inosine + Ammonium in the cytoplasm. Adenosine Deaminase (EC 3.5.4.4), encoded by WP_016852323.1 or W7O_RS0117395.
- Inosine + phosphate <-> Hypoxanthine + alpha-D-Ribose 1-phosphate in the cytoplasm. Purine-Nucleoside Phosphorylase (Inosine) (EC 2.4.2.1, 2.4.2.15), encoded by W7O_RS0118280 or WP_003122081.1.
- Deoxyinosine + phosphate <-> 2-Deoxy-D-ribose 1-phosphate + Hypoxanthine in the cytoplasm. Purine-Nucleoside Phosphorylase (Deoxyinosine) (EC 2.4.2.1, 2.4.2.4), encoded by W7O_RS0118280.
- 2-deoxyadenosine + phosphate <-> 2-Deoxy-D-ribose 1-phosphate + Adenine in the cytoplasm. Purine-Nucleoside Phosphorylase (Deoxyadenosine) (EC 2.4.2.1), encoded by W7O_RS0118280.
- Deoxyguanosine + phosphate <-> 2-Deoxy-D-ribose 1-phosphate + Guanine in the cytoplasm. Purine-Nucleoside Phosphorylase (Deoxyguanosine) (EC 2.4.2.1, 2.4.2.4), encoded by W7O_RS0118280.
- Guanine + H2O + H+ -> Ammonium + Xanthine in the cytoplasm. Guanine Deaminase (EC 3.5.4.3), encoded by WP_003083342.1 or W7O_RS0117365 or WP_003101232.1 or W7O_RS0117325 or W7O_RS0104570 or WP_016852323.1 or W7O_RS0117395.
- 5-Phospho-alpha-D-ribose 1-diphosphate + Xanthine -> Diphosphate + Xanthosine 5-phosphate in the cytoplasm. xanthine phosphoribosyltransferase (EC 2.4.2.22, 2.4.2.8), encoded by WP_003099341.1 or W7O_RS0111665 or W7O_RS0115205 or WP_003096508.1.
- H2O + NAD+ + Xanthine -> H+ + NADH + Urate in the cytoplasm. Xanthine:NAD+ Oxidoreductase (EC 1.17.1.4), encoded by W7O_RS0102165 or (W7O_RS0104555 and W7O_RS0104560 and W7O_RS0104555).
- H2O + O2 + Urate -> 5-Hydroxyisourate + Hydrogen peroxide in the cytoplasm. urate[c]:oxygen oxidoreductase (EC 1.7.3.3), encoded by WP_003089494.1.
- 5-Hydroxyisourate + H2O <-> 5-Hydroxy-2-oxo-4-ureido-2,5-dihydro-1H-imidazole-5-carboxylate + H+ in the cytoplasm. 5-Hydroxyisourate amidohydrolase, encoded by WP_003092068.1 or WP_003122312.1 or W7O_RS0123985 or W7O_RS0118745 or WP_003128956.1 or W7O_RS0116450.
- Guanosine + phosphate <-> Guanine + alpha-D-Ribose 1-phosphate in the cytoplasm. Purine-Nucleoside Phosphorylase (Guanosine) (EC 2.4.2.1, 2.4.2.15), encoded by W7O_RS0118280 or WP_003122081.1.
- Adenosine + H2O -> Adenine + D-ribose in the cytoplasm. adenosine hydrolase (EC 3.2.2.8), encoded by W7O_RS0117370 or W7O_RS0118900 or WP_003099900.1.
- allantoate + H2O <-> (-)-Ureidoglycolate + Urea in the cytoplasm. Allantoate amidinohydrolase (EC 3.5.3.4), encoded by WP_003083331.1 or W7O_RS0105025 or WP_003091455.1.
- H2O + Ureidoglycine <-> Ammonium + (-)-Ureidoglycolate in the cytoplasm. Ureidoglycine aminohydrolase (EC 3.5.3.26), encoded by WP_016852349.1 or W7O_RS0118145.
- H2O + IMP -> Inosine + phosphate in the cytoplasm. 5-Nucleotidase (IMP) (EC 3.1.3.5, 3.1.3.99), encoded by WP_003106611.1.
- 5-Ureido-4-imidazole carboxylate + H2O + 2 H+ <-> 4-Amino-5-imidazolecarboxylic acid + CO2 + Ammonium in the cytoplasm. 5-Ureido-4-imidazole carboxylate hydrolase, encoded by WP_016852349.1 or W7O_RS0118145.

Subsystem: Purine catabolism